2775506928_genes (wtscott31/megasphaera-mjr8396c-gem): reductive TCA cycle II
Organism: Megasphaera sp. MJR8396C
13 reactions and 3 genes.

- NAD + L-Malate <-> H+ + NADH + Oxaloacetate in the cytosol. (S)-malate:NAD+ oxidoreductase (EC 1.1.1.37), no gene assigned.
- ATP + CoA + Succinate <-> Phosphate + ADP + Succinyl-CoA in the cytosol. Succinate:CoA ligase (ADP-forming) (EC 6.2.1.5), no gene assigned.
- L-Malate <-> H2O + Fumarate in the cytosol. (S)-malate hydro-lyase (fumarate-forming) (EC 4.2.1.2), encoded by 2776383191.
- Citrate <-> Isocitrate in the cytosol. citrate hydroxymutase (EC 4.2.1.3), encoded by 2776381977.
- Isocitrate <-> H2O + cis-Aconitate in the cytosol. isocitrate hydro-lyase (cis-aconitate-forming) (EC 4.2.1.3), encoded by 2776381977.
- Citrate <-> H2O + cis-Aconitate in the cytosol. citrate hydro-lyase (cis-aconitate-forming) (EC 4.2.1.3), encoded by 2776381977.
- D-threo-Isocitric acid <-> H2O + cis-Aconitate in the cytosol. isocitrate hydro-lyase (cis-aconitate-forming) (EC 4.2.1.3), encoded by 2776381977.
- D-erythro-Isocitric acid <-> H2O + cis-Aconitate in the cytosol. isocitrate hydro-lyase (cis-aconitate-forming) (EC 4.2.1.3), encoded by 2776381977.
- H+ + ATP + CoA + Itaconate <-> Phosphate + ADP + Itaconyl-CoA in the cytosol. Itaconate:CoA ligase (ADP-forming) (EC 6.2.1.5), no gene assigned.
- H+ + CO2 + Acetyl-CoA + 2 Reducedferredoxin <-> Pyruvate + CoA + 2 Oxidizedferredoxin in the cytosol. pyruvate ferredoxin oxidoreductase (EC 1.2.7.1), no gene assigned.
- ATP + 2-Oxoglutarate + H2CO3 -> Phosphate + H+ + ADP + Oxalosuccinate in the cytosol. rxn11735 (EC 6.4.1.7), encoded by 2776382307.
- Citrate <-> D-threo-Isocitric acid in the cytosol. citrate hydroxymutase (EC 4.2.1.3), encoded by 2776381977.
- Citrate <-> D-erythro-Isocitric acid in the cytosol. citrate hydroxymutase (EC 4.2.1.3), encoded by 2776381977.

Genes: 2776383191, 2776381977, 2776382307